GCF_042847175.1 (pascalaldo/bigg_models_data): Transport (part 2 of 2)
Organism: an organism or community that the file does not name
121 reactions and 171 genes.
The model file names no subsystems; reactions are grouped by the subsystem or pathway that their identifiers have in BiGG, VMH, KEGG or MetaCyc, so a group may be only a fragment of its pathway.

61. L-leucine transport via ABC system (LEUabc)
   ATP [cytosol] + H2O [cytosol] + L-Leucine [extracellular space] -> ADP [cytosol] + H+ [cytosol] + L-Leucine [cytosol] + Phosphate [cytosol]
   Genes: CLOINNGCF_042847175_15630 or CLOINNGCF_042847175_15635 or CLOINNGCF_042847175_20535 or (CLOINNGCF_042847175_10780 and CLOINNGCF_042847175_10785 and CLOINNGCF_042847175_10790 and CLOINNGCF_042847175_10795 and CLOINNGCF_042847175_10800)
   Rhea 29807, 29808; MetaNetX MNXR101054

62. L-leucine transport in via sodium symport (LEUt4rpp)
   L-Leucine [periplasm] + Sodium [periplasm] <-> L-Leucine [cytosol] + Sodium [cytosol]
   Rhea 29263, 29264; MetaNetX MNXR101056

63. L leucine reversible transport via proton symport (LEUt2r)
   H+ [extracellular space] + L-Leucine [extracellular space] -> H+ [cytosol] + L-Leucine [cytosol]
   Genes: CLOINNGCF_042847175_16080 or CLOINNGCF_042847175_21715 or (CLOINNGCF_042847175_16080 and CLOINNGCF_042847175_16085)
   MetaNetX MNXR101055

64. Tripeptide transport (LYSGLUGLYtr)
   ATP [cytosol] + H2O [cytosol] + Lysine-glutamine-glycine tripeptide [extracellular space] -> ADP [cytosol] + H+ [cytosol] + Lysine-glutamine-glycine tripeptide [cytosol] + Phosphate [cytosol]

65. MALTHPabc
   ATP [cytosol] + H2O [cytosol] + Maltoheptaose [extracellular space] -> ADP [cytosol] + H+ [cytosol] + Maltoheptaose [cytosol] + Phosphate [cytosol]
   Genes: CLOINNGCF_042847175_21750
   MetaNetX MNXR101352

66. Maltohexaose transport via ABC system (MALTHXabc)
   ATP [cytosol] + H2O [cytosol] + Maltohexaose [extracellular space] -> ADP [cytosol] + H+ [cytosol] + Maltohexaose [cytosol] + Phosphate [cytosol]
   Genes: CLOINNGCF_042847175_16200
   MetaNetX MNXR101353

67. Maltotriose transport via ABC system (MALTTRabc), EC 3.6.3
   ATP [cytosol] + H2O [cytosol] + Maltotriose [extracellular space] -> ADP [cytosol] + H+ [cytosol] + Maltotriose [cytosol] + Phosphate [cytosol]
   Genes: CLOINNGCF_042847175_16200
   MetaNetX MNXR101358

68. Maltose transport via ABC system (MALTabc), EC 3.6.3.19
   ATP [cytosol] + H2O [cytosol] + Maltose [extracellular space] -> ADP [cytosol] + H+ [cytosol] + Maltose [cytosol] + Phosphate [cytosol]
   Genes: CLOINNGCF_042847175_16185 or CLOINNGCF_042847175_16200 or CLOINNGCF_042847175_21750 or (CLOINNGCF_042847175_05325 and CLOINNGCF_042847175_16465 and CLOINNGCF_042847175_16470)
   Rhea 22132, 22133; MetaNetX MNXR101362

69. Maltose transport via PEP:Pyr PTS (MALTpts)
   Maltose [extracellular space] + Phosphoenolpyruvate [cytosol] -> Maltose 6'-phosphate [cytosol] + Pyruvate [cytosol]
   Genes: (CLOINNGCF_042847175_01930 and CLOINNGCF_042847175_03370) or (CLOINNGCF_042847175_01305 and CLOINNGCF_042847175_04670 and CLOINNGCF_042847175_09210) or (CLOINNGCF_042847175_01305 and CLOINNGCF_042847175_04670 and CLOINNGCF_042847175_05795 and CLOINNGCF_042847175_18590)
   MetaNetX MNXR101363

70. Malate HNa lactate antiporter (MALt10)
   2 H+ [extracellular space] + L-Lactate [cytosol] + L-Malate [extracellular space] + Sodium [cytosol] -> 2 H+ [cytosol] + L-Lactate [extracellular space] + L-Malate [cytosol] + Sodium [extracellular space]
   Genes: CLOINNGCF_042847175_05920
   MetaNetX MNXR101369

71. D-mannose transport via PEP:Pyr PTS (MANpts)
   D-Mannose [extracellular space] + Phosphoenolpyruvate [cytosol] -> D-Mannose 6-phosphate [cytosol] + Pyruvate [cytosol]
   Genes: (CLOINNGCF_042847175_05415 and CLOINNGCF_042847175_10925) or (CLOINNGCF_042847175_05420 and CLOINNGCF_042847175_10895) or (CLOINNGCF_042847175_09055 and CLOINNGCF_042847175_15555) or (CLOINNGCF_042847175_01305 and CLOINNGCF_042847175_02205 and CLOINNGCF_042847175_04670) or (CLOINNGCF_042847175_01305 and CLOINNGCF_042847175_04670 and CLOINNGCF_042847175_18570) or (CLOINNGCF_042847175_01305 and CLOINNGCF_042847175_04670 and CLOINNGCF_042847175_18575) or (CLOINNGCF_042847175_01305 and CLOINNGCF_042847175_04670 and CLOINNGCF_042847175_18580) or (CLOINNGCF_042847175_01755 and CLOINNGCF_042847175_01760 and CLOINNGCF_042847175_06550) or (CLOINNGCF_042847175_01305 and CLOINNGCF_042847175_04670 and CLOINNGCF_042847175_05415 and CLOINNGCF_042847175_05795) or (CLOINNGCF_042847175_01500 and CLOINNGCF_042847175_02430 and CLOINNGCF_042847175_02850 and CLOINNGCF_042847175_05835) or (CLOINNGCF_042847175_02520 and CLOINNGCF_042847175_02530 and CLOINNGCF_042847175_10480 and CLOINNGCF_042847175_21050) or (CLOINNGCF_042847175_18655 and CLOINNGCF_042847175_18665 and CLOINNGCF_042847175_18670 and CLOINNGCF_042847175_18675)
   MetaNetX MNXR101401

72. L-Methionine S-oxide transport via ABC system (METSOX1abc)
   ATP [cytosol] + H2O [cytosol] + L-Methionine Sulfoxide [extracellular space] -> ADP [cytosol] + H+ [cytosol] + L-Methionine Sulfoxide [cytosol] + Phosphate [cytosol]
   Genes: CLOINNGCF_042847175_06440

73. L-Methionine R-oxide transport via ABC system (METSOX2abc)
   ATP [cytosol] + H2O [cytosol] + L-methionine-R-sulfoxide [extracellular space] -> ADP [cytosol] + H+ [cytosol] + L-methionine-R-sulfoxide [cytosol] + Phosphate [cytosol]
   Genes: CLOINNGCF_042847175_06440

74. L methionine S oxide transport via ABC system (METSabc)
   ATP [cytosol] + H2O [cytosol] + L Methionine S oxide [extracellular space] -> ADP [cytosol] + H+ [cytosol] + L Methionine S oxide [cytosol] + Phosphate [cytosol]
   Genes: CLOINNGCF_042847175_06450 or CLOINNGCF_042847175_20535
   MetaNetX MNXR101482

75. L-methionine transport via ABC system (METabc)
   ATP [cytosol] + H2O [cytosol] + L-Methionine [extracellular space] -> ADP [cytosol] + H+ [cytosol] + L-Methionine [cytosol] + Phosphate [cytosol]
   Genes: CLOINNGCF_042847175_06450 or CLOINNGCF_042847175_15630 or CLOINNGCF_042847175_15635 or CLOINNGCF_042847175_18140 or CLOINNGCF_042847175_20535 or (CLOINNGCF_042847175_06440 and CLOINNGCF_042847175_18140) or (CLOINNGCF_042847175_06445 and CLOINNGCF_042847175_06450)
   Rhea 29779, 29780; MetaNetX MNXR101489

76. Magnesium transport in/out via permease (no H+) (MGt5)
   Magnesium [cytosol] <-> Magnesium [extracellular space]
   Genes: CLOINNGCF_042847175_04280 or CLOINNGCF_042847175_06845 or CLOINNGCF_042847175_10075 or CLOINNGCF_042847175_13340 or CLOINNGCF_042847175_20315
   Rhea 29827, 29828; MetaNetX MNXR101507

77. Mannitol transport via PEP:Pyr PTS (MNLpts)
   D-Mannitol [extracellular space] + Phosphoenolpyruvate [cytosol] -> D-Mannitol 1-phosphate [cytosol] + Pyruvate [cytosol]
   Genes: CLOINNGCF_042847175_21205 or (CLOINNGCF_042847175_01305 and CLOINNGCF_042847175_04670) or (CLOINNGCF_042847175_01305 and CLOINNGCF_042847175_04670 and CLOINNGCF_042847175_21200) or (CLOINNGCF_042847175_01305 and CLOINNGCF_042847175_04670 and CLOINNGCF_042847175_21205)
   MetaNetX MNXR101677

78. Manganese transport via ABC system (MNabc), EC 3.6.3.35
   ATP [cytosol] + H2O [cytosol] + Manganese [extracellular space] -> ADP [cytosol] + H+ [cytosol] + Manganese [cytosol] + Phosphate [cytosol]
   Genes: CLOINNGCF_042847175_01175 or CLOINNGCF_042847175_09760
   Rhea 17365, 17366; MetaNetX MNXR101680

79. Methanesulfonate transport via ABC system (MSO3abc)
   ATP [cytosol] + H2O [cytosol] + Methanesulfonate [extracellular space] -> ADP [cytosol] + H+ [cytosol] + Methanesulfonate [cytosol] + Phosphate [cytosol]
   Genes: CLOINNGCF_042847175_18765
   MetaNetX MNXR101741

80. Sodium proton antiporter (H:NA is 2) (NAt3_2)
   2 H+ [extracellular space] + Sodium [cytosol] -> 2 H+ [cytosol] + Sodium [extracellular space]
   Genes: CLOINNGCF_042847175_17605
   Rhea 29251, 29252; MetaNetX MNXR101915

81. Phosphate transport via ABC system (PIabc), EC 3.6.3.27
   ATP [cytosol] + H2O [cytosol] + Phosphate [extracellular space] -> ADP [cytosol] + H+ [cytosol] + 2 Phosphate [cytosol]
   Genes: CLOINNGCF_042847175_02635 or CLOINNGCF_042847175_04850 or CLOINNGCF_042847175_11510 or CLOINNGCF_042847175_11515 or CLOINNGCF_042847175_11520 or (CLOINNGCF_042847175_11505 and CLOINNGCF_042847175_11520)
   Rhea 24440, 24441; MetaNetX MNXR102870

82. Tripeptide Opp3 transport (PROHISGLUtr)
   ATP [cytosol] + H2O [cytosol] + Proline-histidine-glutamine tripeptide [extracellular space] -> ADP [cytosol] + H+ [cytosol] + Phosphate [cytosol] + Proline-histidine-glutamine tripeptide [cytosol]
   Genes: CLOINNGCF_042847175_10820

83. L-proline transport via ABC system (PROabc)
   ATP [cytosol] + H2O [cytosol] + L-Proline [extracellular space] -> ADP [cytosol] + H+ [cytosol] + Phosphate [cytosol] + L-Proline [cytosol]
   Genes: CLOINNGCF_042847175_03245 or CLOINNGCF_042847175_15630 or CLOINNGCF_042847175_15635 or CLOINNGCF_042847175_20535 or (CLOINNGCF_042847175_01975 and CLOINNGCF_042847175_03240)
   Rhea 29815, 29816; MetaNetX MNXR103210

84. Putrescine transport via ABC system (PTRCabc), EC 3.6.3.31
   ATP [cytosol] + H2O [cytosol] + Putrescine [extracellular space] -> ADP [cytosol] + H+ [cytosol] + Phosphate [cytosol] + Putrescine [cytosol]
   Genes: CLOINNGCF_042847175_05990 or CLOINNGCF_042847175_07790 or (CLOINNGCF_042847175_05990 and CLOINNGCF_042847175_18320) or (CLOINNGCF_042847175_06085 and CLOINNGCF_042847175_18320) or (CLOINNGCF_042847175_18310 and CLOINNGCF_042847175_18315 and CLOINNGCF_042847175_18320)
   Rhea 29995, 29996; MetaNetX MNXR103338

85. Riboflavin transport in via proton symport (RIBFLVt2)
   H+ [extracellular space] + Riboflavin C17H20N4O6 [extracellular space] -> H+ [cytosol] + Riboflavin C17H20N4O6 [cytosol]
   Genes: CLOINNGCF_042847175_18250 or (CLOINNGCF_042847175_06025 and CLOINNGCF_042847175_06030 and CLOINNGCF_042847175_06035)
   MetaNetX MNXR104030

86. Salicin transport via PEP:Pyr PTS (SALCpts)
   Phosphoenolpyruvate [cytosol] + Salicin [extracellular space] -> Pyruvate [cytosol] + Salicin 6-phosphate [cytosol]
   Genes: CLOINNGCF_042847175_01930 or (CLOINNGCF_042847175_01305 and CLOINNGCF_042847175_04670) or (CLOINNGCF_042847175_01305 and CLOINNGCF_042847175_04670 and CLOINNGCF_042847175_06055)
   MetaNetX MNXR104266

87. Tripeptide transport (SERGLUGLNtr)
   ATP [cytosol] + H2O [cytosol] + Serine-glutamine-glycine tripeptide [extracellular space] -> ADP [cytosol] + H+ [cytosol] + Phosphate [cytosol] + Serine-glutamine-glycine tripeptide [cytosol]
   Genes: CLOINNGCF_042847175_10820

88. Siderophore Mediated Iron Acquisition: Staphyloferrin B transport via ABC (SMIA2abc)
   ATP [cytosol] + H2O [cytosol] + Iron bound extracellular staphyloferrin A [extracellular space] -> ADP [cytosol] + Fe2+ [cytosol] + H+ [cytosol] + Phosphate [cytosol] + Staphyloferrin A [cytosol]
   Genes: CLOINNGCF_042847175_12125

89. Siderophore Mediated Iron Acquisition: Staphyloferrin A export (SMIA1Eabc)
   ATP [cytosol] + H2O [cytosol] + Staphyloferrin A [cytosol] -> ADP [cytosol] + H+ [cytosol] + Phosphate [cytosol] + Staphyloferrin A [extracellular space]
   Genes: CLOINNGCF_042847175_12125

90. STFRNAt
   Staphyloferrin A [cytosol] -> Staphyloferrin A [extracellular space]
   Genes: CLOINNGCF_042847175_18285

91. Sulfate transport in via proton symport (SO4t2)
   H+ [extracellular space] + Sulfate [extracellular space] -> H+ [cytosol] + Sulfate [cytosol]
   Genes: CLOINNGCF_042847175_06950
   Rhea 28574, 28575; MetaNetX MNXR104466

92. Spermidine transport via ABC system (SPMDabc), EC 3.6.3.31
   ATP [cytosol] + H2O [cytosol] + Spermidine [extracellular space] -> ADP [cytosol] + H+ [cytosol] + Phosphate [cytosol] + Spermidine [cytosol]
   Genes: CLOINNGCF_042847175_07790 or CLOINNGCF_042847175_18310 or CLOINNGCF_042847175_18320 or (CLOINNGCF_042847175_05990 and CLOINNGCF_042847175_18320) or (CLOINNGCF_042847175_06085 and CLOINNGCF_042847175_18320)
   Rhea 29999, 30000; MetaNetX MNXR104494

93. Sucrose transport via PEP:Pyr PTS (SUCpts)
   Phosphoenolpyruvate [cytosol] + Sucrose [extracellular space] -> Pyruvate [cytosol] + Sucrose 6-phosphate [cytosol]
   Genes: (CLOINNGCF_042847175_01305 and CLOINNGCF_042847175_04670) or (CLOINNGCF_042847175_01305 and CLOINNGCF_042847175_04670 and CLOINNGCF_042847175_21095)
   MetaNetX MNXR104643

94. Sulfoacetate transport via ABC system (SULAabc)
   ATP [cytosol] + H2O [cytosol] + Sulfoacetate [extracellular space] -> ADP [cytosol] + H+ [cytosol] + Phosphate [cytosol] + Sulfoacetate [cytosol]
   Genes: CLOINNGCF_042847175_18765
   MetaNetX MNXR104645

95. Sulfate transport via ABC system (SULabc), EC 3.6.3.25
   ATP [cytosol] + H2O [cytosol] + Sulfate [extracellular space] -> ADP [cytosol] + H+ [cytosol] + Phosphate [cytosol] + Sulfate [cytosol]
   Genes: CLOINNGCF_042847175_05990 or CLOINNGCF_042847175_07790 or CLOINNGCF_042847175_10420
   Rhea 10192, 10193; MetaNetX MNXR104655

96. Sulfur diffusion (St)
   Sulfur [extracellular space] <-> Sulfur [cytosol]
   Genes: none (spontaneous)
   MetaNetX MNXR138845

97. Trehalose transport via PEP:Pyr PTS (TREpts), EC 2.7.1.69
   Phosphoenolpyruvate [cytosol] + Trehalose [extracellular space] -> Pyruvate [cytosol] + Alpha,alpha'-Trehalose 6-phosphate [cytosol]
   Genes: CLOINNGCF_042847175_01305 and CLOINNGCF_042847175_04670
   MetaNetX MNXR104931

98. Uracil transport in via proton symport (URAt2)
   H+ [extracellular space] + Uracil [extracellular space] -> H+ [cytosol] + Uracil [cytosol]
   Genes: CLOINNGCF_042847175_07280
   Rhea 29239, 29240; MetaNetX MNXR105148

99. L-valine transport via ABC system (VALabc)
   ATP [cytosol] + H2O [cytosol] + L-Valine [extracellular space] -> ADP [cytosol] + H+ [cytosol] + Phosphate [cytosol] + L-Valine [cytosol]
   Genes: CLOINNGCF_042847175_15630 or CLOINNGCF_042847175_15635 or CLOINNGCF_042847175_20535 or (CLOINNGCF_042847175_10780 and CLOINNGCF_042847175_10785 and CLOINNGCF_042847175_10790 and CLOINNGCF_042847175_10795 and CLOINNGCF_042847175_10800)
   Rhea 29803, 29804; MetaNetX MNXR105187

100. L valine reversible transport via proton symport (VALt2r)
   H+ [extracellular space] + L-Valine [extracellular space] -> H+ [cytosol] + L-Valine [cytosol]
   Genes: CLOINNGCF_042847175_16080 or CLOINNGCF_042847175_21715 or (CLOINNGCF_042847175_16080 and CLOINNGCF_042847175_16085)
   MetaNetX MNXR105188

101. Xanthine transport in via proton symport (XANt2)
   H+ [extracellular space] + Xanthine [extracellular space] -> H+ [cytosol] + Xanthine [cytosol]
   Genes: CLOINNGCF_042847175_09740
   Rhea 29663, 29664; MetaNetX MNXR105227

102. D-xylose transport via ABC system (XYLabc)
   ATP [cytosol] + H2O [cytosol] + D-Xylose [extracellular space] -> ADP [cytosol] + H+ [cytosol] + Phosphate [cytosol] + D-Xylose [cytosol]
   Genes: (CLOINNGCF_042847175_12505 and CLOINNGCF_042847175_12515) or (CLOINNGCF_042847175_04680 and CLOINNGCF_042847175_04685 and CLOINNGCF_042847175_04690)
   Rhea 29899, 29900; MetaNetX MNXR105268

103. D-xylose transport in via proton symport (XYLt2)
   H+ [extracellular space] + D-Xylose [extracellular space] -> H+ [cytosol] + D-Xylose [cytosol]
   Genes: CLOINNGCF_042847175_16180
   Rhea 28959, 28960; MetaNetX MNXR105271

104. Zinc transport via ABC system (ZNabc), EC 3.6.3.5
   ATP [cytosol] + H2O [cytosol] + Zinc [extracellular space] -> ADP [cytosol] + H+ [cytosol] + Phosphate [cytosol] + Zinc [cytosol]
   Genes: CLOINNGCF_042847175_04245 or CLOINNGCF_042847175_04615 or CLOINNGCF_042847175_04735 or CLOINNGCF_042847175_06330 or CLOINNGCF_042847175_21240 or (CLOINNGCF_042847175_04700 and CLOINNGCF_042847175_21240) or (CLOINNGCF_042847175_06330 and CLOINNGCF_042847175_11065)
   Rhea 29795, 29796; MetaNetX MNXR105281

105. Facilitated diffusion (r0963)
   Folate [extracellular space] -> Folate [cytosol]
   Genes: CLOINNGCF_042847175_06025 and CLOINNGCF_042847175_06030 and CLOINNGCF_042847175_06035
   MetaNetX MNXR105408

106. Acetoin transport via ABC system (ACTNabc)
   R Acetoin [extracellular space] + ATP [cytosol] + H2O [cytosol] -> R Acetoin [cytosol] + ADP [cytosol] + H+ [cytosol] + Phosphate [cytosol]
   Genes: CLOINNGCF_042847175_13250 or (CLOINNGCF_042847175_09245 and CLOINNGCF_042847175_13245 and CLOINNGCF_042847175_18140)
   MetaNetX MNXR95424

107. Acetoin efflux  via ABC system (ACTNabc1)
   R Acetoin [cytosol] + ATP [cytosol] + H2O [cytosol] -> R Acetoin [extracellular space] + ADP [cytosol] + H+ [cytosol] + Phosphate [cytosol]
   Genes: CLOINNGCF_042847175_09245 and CLOINNGCF_042847175_13245 and CLOINNGCF_042847175_18140
   MetaNetX MNXR95425

108. Choline transport via ABC system (CHLabc)
   ATP [cytosol] + Choline [extracellular space] + H2O [cytosol] -> ADP [cytosol] + Choline [cytosol] + H+ [cytosol] + Phosphate [cytosol]
   Genes: CLOINNGCF_042847175_03245 or CLOINNGCF_042847175_08490 or CLOINNGCF_042847175_13575 or (CLOINNGCF_042847175_03245 and CLOINNGCF_042847175_19125 and CLOINNGCF_042847175_19130)
   Rhea 38715, 38716; MetaNetX MNXR96691

109. T00114b (CHLabc_rev)
   ATP [cytosol] + Choline [cytosol] + H2O [cytosol] -> ADP [cytosol] + Choline [extracellular space] + H+ [cytosol] + Phosphate [cytosol]

110. Cobalt (Co+2) transport via diffusion (extracellular to cytoplasm) (COBALTt5)
   Co2+ [cytosol] <-> Co2+ [extracellular space]
   Genes: CLOINNGCF_042847175_04280 or CLOINNGCF_042847175_06845 or CLOINNGCF_042847175_20315
   Rhea 28578, 28579; MetaNetX MNXR96821

111. Cobalt transport via ABC system (COabc)
   ATP [cytosol] + Co2+ [extracellular space] + H2O [cytosol] -> ADP [cytosol] + Co2+ [cytosol] + H+ [cytosol] + Phosphate [cytosol]
   Genes: CLOINNGCF_042847175_17015 or CLOINNGCF_042847175_19790 or (CLOINNGCF_042847175_04700 and CLOINNGCF_042847175_21240) or (CLOINNGCF_042847175_06025 and CLOINNGCF_042847175_06030 and CLOINNGCF_042847175_06035)
   Rhea 32779, 32780; MetaNetX MNXR96862

112. Copper transport via ABC system (Cuabc), EC 3.6.3.4
   ATP [cytosol] + Copper [extracellular space] + H2O [cytosol] -> ADP [cytosol] + Copper [cytosol] + H+ [cytosol] + Phosphate [cytosol]
   Genes: CLOINNGCF_042847175_16325 or CLOINNGCF_042847175_18535
   Rhea 10376, 10377; MetaNetX MNXR96952

113. Copper export via ATPase (Cut1), EC 3.6.3.4
   ATP [cytosol] + Copper [cytosol] + H2O [cytosol] -> ADP [cytosol] + Copper [extracellular space] + H+ [cytosol] + Phosphate [cytosol]
   Genes: CLOINNGCF_042847175_07715 or CLOINNGCF_042847175_18535
   Rhea 10376, 10377; MetaNetX MNXR96950

114. D-methionine transport via ABC system (METDabc)
   ATP [cytosol] + H2O [cytosol] + D-Methionine [extracellular space] -> ADP [cytosol] + H+ [cytosol] + D-Methionine [cytosol] + Phosphate [cytosol]
   Genes: CLOINNGCF_042847175_06450 or CLOINNGCF_042847175_18140 or CLOINNGCF_042847175_20535 or (CLOINNGCF_042847175_01360 and CLOINNGCF_042847175_06440) or (CLOINNGCF_042847175_01375 and CLOINNGCF_042847175_06440) or (CLOINNGCF_042847175_06445 and CLOINNGCF_042847175_06450)
   Rhea 29767, 29768; MetaNetX MNXR101472

115. Methionine antiporter (METte)
   H+ [extracellular space] + D-Methionine [cytosol] -> H+ [cytosol] + D-Methionine [extracellular space]
   Genes: CLOINNGCF_042847175_01420

116. Nickel transport via ABC system (NIabc), EC 3.6.3.24
   ATP [cytosol] + H2O [cytosol] + Nickel [extracellular space] -> ADP [cytosol] + H+ [cytosol] + Nickel [cytosol] + Phosphate [cytosol]
   Genes: CLOINNGCF_042847175_01375 or CLOINNGCF_042847175_04615 or CLOINNGCF_042847175_21240 or (CLOINNGCF_042847175_04700 and CLOINNGCF_042847175_21240)
   Rhea 15557, 15558; MetaNetX MNXR101959

117. Nickel transport in/out via permease(noH+) (NIt5)
   Nickel [cytosol] <-> Nickel [extracellular space]
   Genes: CLOINNGCF_042847175_06845
   Rhea 29831, 29832; MetaNetX MNXR101958

118. D-ribose transport via ABC system (RIBabc), EC 3.6.3.17
   ATP [cytosol] + H2O [cytosol] + D-Ribose [extracellular space] -> ADP [cytosol] + H+ [cytosol] + Phosphate [cytosol] + D-Ribose [cytosol]
   Genes: CLOINNGCF_042847175_00505 or CLOINNGCF_042847175_12515 or CLOINNGCF_042847175_21750 or (CLOINNGCF_042847175_05340 and CLOINNGCF_042847175_12515) or (CLOINNGCF_042847175_12510 and CLOINNGCF_042847175_12515) or (CLOINNGCF_042847175_05325 and CLOINNGCF_042847175_16465 and CLOINNGCF_042847175_16470) or (CLOINNGCF_042847175_05340 and CLOINNGCF_042847175_12505 and CLOINNGCF_042847175_12515)
   Rhea 29903, 29904; MetaNetX MNXR104034

119. D ribose transport out via ABC system (RIBabc1)
   ATP [cytosol] + H2O [cytosol] + D-Ribose [cytosol] -> ADP [cytosol] + H+ [cytosol] + Phosphate [cytosol] + D-Ribose [extracellular space]
   Genes: CLOINNGCF_042847175_05340 and CLOINNGCF_042847175_12515
   Rhea 29903, 29904; MetaNetX MNXR104035

Boundary reactions, extracellular space, both ways: 4-Hydroxy-benzyl alcohol; Coenzyme A.